# Cardiolipin Biosynthesis CL(16:0/18:2(9Z,11Z)/i-24:0/i-24:0) (SMP0280842)

Organism: Mus musculus
Category: Metabolite Pathway / Metabolic

## Summary
Cardiolipin (CL) is an important component of the inner mitochondrial membrane where it constitutes about 20% of the total lipid composition. It is essential for the optimal function of numerous enzymes that are involved in mitochondrial energy metabolism (Wikipedia). Cardiolipin biosynthesis occurs mainly in the mitochondria, but there also exists an alternative synthesis route for CDP-diacylglycerol that takes place in the endoplasmic reticulum. This second route may supplement this pathway. All membrane-localized enzymes are coloured dark green in the image. First, dihydroxyacetone phosphate (or glycerone phosphate) from glycolysis is used by the cytosolic enzyme glycerol-3-phosphate dehydrogenase [NAD(+)] to synthesize sn-glycerol 3-phosphate. Second, the mitochondrial outer membrane enzyme glycerol-3-phosphate acyltransferase esterifies an acyl-group to the sn-1 position of sn-glycerol 3-phosphate to form 1-acyl-sn-glycerol 3-phosphate (lysophosphatidic acid or LPA). Third, the enzyme 1-acyl-sn-glycerol-3-phosphate acyltransferase converts LPA into phosphatidic acid (PA or 1,2-diacyl-sn-glycerol 3-phosphate) by esterifying an acyl-group to the sn-2 position of the glycerol backbone. PA is then transferred to the inner mitochondrial membrane to continue cardiolipin synthesis. Fourth, magnesium-dependent phosphatidate cytidylyltransferase catalyzes the conversion of PA into CDP-diacylglycerol. Fifth, CDP-diacylglycerol--glycerol-3-phosphate 3-phosphatidyltransferase synthesizes phosphatidylglycerophosphate (PGP). Sixth, phosphatidylglycerophosphatase and protein-tyrosine phosphatase dephosphorylates PGP to form phosphatidylglycerol (PG). Last, cardiolipin synthase catalyzes the synthesis of cardiolipin by transferring a phosphatidyl group from a second CDP-diacylglycerol to PG. It requires a divalent metal cation cofactor.

## Reactions among these elements
1. Dihydroxyacetone phosphate + NADH => Glycerol 3-phosphate + NAD; catalysed by Glycerol-3-phosphate dehydrogenase [NAD(+)], cytoplasmic (Gpd1)

## Proteins
Glycerol-3-phosphate dehydrogenase [NAD(+)], cytoplasmic (Gpd1, P13707); Glycerol-3-phosphate dehydrogenase [NAD(+)], cytoplasmic (Gpd1, Q5DTS5); 1-Acyl-sn-glycerol-3-phosphate acyltransferase epsilon (Agpat5, Q9D1E8); 1-acyl-sn-glycerol-3-phosphate acyltransferase epsilon (Agpat5, Q8CGN6); Phosphatidate cytidylyltransferase 2 (Cds2, Q99L43); Phosphatidate cytidylyltransferase 2 (Cds2, Q6NSU1); CDP-diacylglycerol--glycerol-3-phosphate 3-phosphatidyltransferase, mitochondrial (Pgs1, Q8BHF7); CDP-diacylglycerol--glycerol-3-phosphate 3-phosphatidyltransferase, mitochondrial (Pgs1, Q8R4R7); Phosphatidylglycerophosphatase and protein-tyrosine phosphatase 1 (Ptpmt1, Q66GT5); Phosphatidylglycerophosphatase and protein-tyrosine phosphatase 1 (Ptpmt1, Q9D622); Glycerol-3-phosphate acyltransferase; Cardiolipin synthase

## Genes in the diagram
Gpam, Crls1

## Metabolites
(9Z,11Z)-Octadecadienoyl-CoA; CDP-DG(i-24:0/i-24:0); Coenzyme A; Cytidine monophosphate; Cytidine triphosphate; Dihydroxyacetone phosphate; Glycerol 3-phosphate; Hydrogen Ion; LysoPA(16:0/0:0); NAD; NADH; PG(16:0/16:0); Phosphate; Pyrophosphate; Water

## References
PMID 3027100, PMID 3755721, PMID 3015943, PMID 1721057, PMID 16682971, PMID 16141072